Selenoamino acid metabolism in an organism or community that the file does not name
Subsystem of SRR9206047.asm1 (Gibbons-Lab/2021_microbiome_course_data), a genome-scale metabolic model of an organism or community that the file does not name. It holds 6 reactions and 6 genes.
The model file names no subsystems; reactions are grouped by the subsystem or pathway that their identifiers have in BiGG, VMH, KEGG or MetaCyc, so a group may be only a fragment of its pathway.

reaction | equation | compartment | EC | gene rule | PMID
Se-Adenosylselenohomocysteine hydrolase | H2O + Se-Adenosylselenohomocysteine => Adenosine + Selenohomocysteine | cytosol | 3.3.1.1 | k141_151_38 | -
Se-Adenosylselenohomocysteine hydrolase | H2O + Se-Adenosylselenohomocysteine <=> Adenosine + Selenohomocysteine | cytosol | 3.3.1.1 | k141_151_38 | -
Selenate adenylyltransferase | ATP + H+ + Selenate => Adenylylselenate + Diphosphate | cytosol | 2.7.7.4 | k141_39_15 or (k141_39_16 and k141_39_17) | -
Adenylyl-selenate kinase | Adenylylselenate + ATP => 3'-Phosphoadenylylselenate + ADP + H+ | cytosol | 2.7.1.25 | k141_39_15 or (k141_39_16 and k141_39_17) | -
O3-Acetyl-L-serine acetate-lyase (adding hydrogen sulfide), cytosol | O-Acetyl-L-serine + Selenide => Acetate + Selenocysteine | cytosol | 2.5.1.47 | k141_12_7 | -
Selenocysteine lyase (nadph) | NADPH + Selenocysteine => L-Alanine + NADP+ + Selenide | cytosol | - | k141_173_9 | -

Genes: k141_12_7, k141_39_15, k141_39_16, k141_39_17, k141_151_38, k141_173_9